One subsystem of . (ModelSEED/MicrobiomeNotebooks), a genome-scale metabolic model of Phocaeicola vulgatus ATCC 8482: 9 reactions and 2 genes.
The model file names no subsystems; reactions are grouped by the subsystem or pathway that their identifiers have in BiGG, VMH, KEGG or MetaCyc, so a group may be only a fragment of its pathway.

1. sn-Glycero-3-phosphocholine glycerophosphohydrolase, EC 3.1.4.2, 3.1.4.46
   H2O + Glycerophosphocholine → H+ + Glycerol-3-phosphate + Choline  (cytosol)
   Genes: FDDJJK_08890

2. sn-Glycerol-3-phosphate:NADP+ 2-oxidoreductase, EC 1.1.1.94
   NADP + Glycerol-3-phosphate ⇌ NADPH + H+ + Glycerone-phosphate  (cytosol)
   Genes: FDDJJK_21140

3. sn-Glycerol-3-phosphate:NAD+ 2-oxidoreductase, EC 1.1.1.8, 1.1.1.94
   NAD + Glycerol-3-phosphate ⇌ NADH + H+ + Glycerone-phosphate  (cytosol)
   Genes: FDDJJK_21140

4. Geranylgeranyl diphosphate:sn-glyceryl phosphate geranylgeranyltransferase, EC 2.5.1.41
   Glycerol-3-phosphate + Geranylgeranyl diphosphate → sn-3-O-(Geranylgeranyl)glycerol 1-phosphate + PPi  (cytosol)

5. Geranylgeranyl diphosphate:sn-3-O-(geranylgeranyl)glycerol 1-phosphate geranylgeranyltransferase, EC 2.5.1.42
   Geranylgeranyl diphosphate + sn-3-O-(Geranylgeranyl)glycerol 1-phosphate → 2,3-Bis-O-(geranylgeranyl)glycerol 1-phosphate + PPi + H+  (cytosol)

6. CTP:2,3-bis-O-(geranylgeranyl)-sn-glycerol-1-phosphatecytidylyltransferase, EC 2.7.7.67
   CTP + 2,3-Bis-O-(geranylgeranyl)glycerol 1-phosphate → PPi + CDP-2,3-bis-O-(geranylgeranyl)-sn-glycerol  (cytosol)

7. CDP-2,3-bis-O-(geranylgeranyl)-sn-glycerol:L-serine 2,3-bis-O-(geranylgeranyl)-sn-glycerol phosphotransferase, EC 2.7.8.38
   CDP-2,3-bis-O-(geranylgeranyl)-sn-glycerol + L-Serine → CMP + H+ + (2S,8S,12E,16E,20E)-2-azaniumyl-13,17,21,25-tetramethyl-5-oxido-8-{[(2E,6E,10E)-3,7,11,15-tetramethylhexadeca-2,6,10,14-tetraen-1-yl]oxy}-4,6,10-trioxa-5-phosphahexacosa-12,16,20,24-tetraen-1-oate 5-oxide  (cytosol)

8. 2,3-bis-(O-phytany)l-sn-glycerol 1-phosphate:NAD+ oxidoreductase, EC 1.3.1.101
   8 NADH + 8 H+ + 2,3-Bis-O-(geranylgeranyl)glycerol 1-phosphate → 8 NAD + (2S)-2,3-bis{[(3R,7R,11R)-3,7,11,15-tetramethylhexadecyl]oxy}propyl phosphate  (cytosol)

9. sn-Glycero-3-phosphoethanolamine glycerophosphohydrolase, EC 3.1.4.2, 3.1.4.46
   H2O + Glycerophosphoethanolamine → H+ + Glycerol-3-phosphate + Aminoethanol  (cytosol)
   Genes: FDDJJK_08890

Subsystem: Glycerophospholipid metabolism